Diaphorobacter-nitroreducens (paromita98/RECONSTRUCTION-OF-GENOME-SCALE-METABOLIC-MODEL), a genome-scale metabolic model of Diaphorobacter nitroreducens: subsystems with one or two reactions (part 3 of 4)

D-arabitol degradation
1. ATP:D-xylulose 5-phosphotransferase, EC 2.7.1.17
   ATP + D-Lyxulose => H+ + ADP + D-Xylulose5-phosphate  (cytosol)

xylitol degradation
1. Xylitol:NAD+ 2-oxidoreductase (D-xylulose-forming), EC 1.1.1.9
   NAD + Xylitol <=> H+ + NADH + D-Lyxulose  (cytosol)
2. ATP:D-xylulose 5-phosphotransferase, EC 2.7.1.17
   ATP + D-Lyxulose => H+ + ADP + D-Xylulose5-phosphate  (cytosol)

D-xylose degradation I
1. ATP:D-xylulose 5-phosphotransferase, EC 2.7.1.17
   ATP + D-Lyxulose => H+ + ADP + D-Xylulose5-phosphate  (cytosol)

L-histidine degradation III
1. 5-Formiminotetrahydrofolate ammonia-lyase (cyclizing), EC 4.3.1.4
   2 H+ + 5-Formiminotetrahydrofolate => NH3 + 5-10-Methenyltetrahydrofolate  (cytosol)
2. 5,10-Methenyltetrahydrofolate 5-hydrolase(decyclizing), EC 3.5.4.9
   H2O + 5-10-Methenyltetrahydrofolate <=> H+ + 10-Formyltetrahydrofolate  (cytosol)
   Genes: NZ_CP016278_1_1295448_1296290

tetrahydrofolate salvage from 5,10-methenyltetrahydrofolate
1. 5,10-Methenyltetrahydrofolate 5-hydrolase(decyclizing), EC 3.5.4.9
   H2O + 5-10-Methenyltetrahydrofolate <=> H+ + 10-Formyltetrahydrofolate  (cytosol)
   Genes: NZ_CP016278_1_1295448_1296290
2. 10-Formyltetrahydrofolate:5'-phosphoribosylglycinamide formyltransferase, EC 2.1.2.2
   10-Formyltetrahydrofolate + GAR <=> H+ + Tetrahydrofolate + N-Formyl-GAR  (cytosol)

geranyl diphosphate biosynthesis
1. Dimethylallyl-diphosphate:isopentenyl-diphosphate, EC 2.5.1.1
   Isopentenyldiphosphate + DMAPP <=> PPi + H+ + Geranyldiphosphate  (cytosol)

trans, trans-farnesyl diphosphate biosynthesis
1. Dimethylallyl-diphosphate:isopentenyl-diphosphate, EC 2.5.1.1
   Isopentenyldiphosphate + DMAPP <=> PPi + H+ + Geranyldiphosphate  (cytosol)
2. Geranyl-diphosphate:isopentenyl-diphosphate geranyltrans-transferase, EC 2.5.1.10
   Isopentenyldiphosphate + Geranyldiphosphate => PPi + H+ + Farnesyldiphosphate  (cytosol)

(3S)-linalool biosynthesis
1. Dimethylallyl-diphosphate:isopentenyl-diphosphate, EC 2.5.1.1
   Isopentenyldiphosphate + DMAPP <=> PPi + H+ + Geranyldiphosphate  (cytosol)

linalool biosynthesis I
1. Dimethylallyl-diphosphate:isopentenyl-diphosphate, EC 2.5.1.1
   Isopentenyldiphosphate + DMAPP <=> PPi + H+ + Geranyldiphosphate  (cytosol)

ipsdienol biosynthesis
1. Dimethylallyl-diphosphate:isopentenyl-diphosphate, EC 2.5.1.1
   Isopentenyldiphosphate + DMAPP <=> PPi + H+ + Geranyldiphosphate  (cytosol)

viridicatumtoxin biosynthesis
1. Dimethylallyl-diphosphate:isopentenyl-diphosphate, EC 2.5.1.1
   Isopentenyldiphosphate + DMAPP <=> PPi + H+ + Geranyldiphosphate  (cytosol)

(3R)-linalool biosynthesis
1. Dimethylallyl-diphosphate:isopentenyl-diphosphate, EC 2.5.1.1
   Isopentenyldiphosphate + DMAPP <=> PPi + H+ + Geranyldiphosphate  (cytosol)

taurine degradation III
1. Taurine:2-oxoglutarate aminotransferase, EC 2.6.1.55
   2-Oxoglutarate + Taurine => L-Glutamate + Sulfoacetaldehyde  (cytosol)

vitamin B6 degradation
1. Pyridoxine:oxygen oxidoreductase (deaminating), EC 1.4.3.5
   O2 + Pyridoxol => H2O2 + Pyridoxal  (cytosol)
   Genes: NZ_CP016278_1_2751346_2749763 or NZ_CP016278_1_915679_915053

bacilysin biosynthesis
1. Chorismate pyruvatemutase, EC 5.4.99.5
   Chorismate => Prephenate  (cytosol)

4-aminobenzoate biosynthesis
1. chorismate:L-glutamine aminotransferase, EC 2.6.1.85, 6.3.5.8
   L-Glutamine + Chorismate <=> L-Glutamate + ADC  (cytosol)
   Genes: NZ_CP016278_1_2874774_2874214 and (NZ_CP016278_1_2876605_2875124 or NZ_CP016278_1_3980440_3981591)
2. 4-amino-4-deoxychorismate pyruvate-lyase, EC 4.1.3.38
   ADC => H+ + Pyruvate + ABEE  (cytosol)
   Genes: NZ_CP016278_1_3980491_3982209

chloramphenicol biosynthesis
1. chorismate:L-glutamine aminotransferase, EC 2.6.1.85, 6.3.5.8
   L-Glutamine + Chorismate <=> L-Glutamate + ADC  (cytosol)
   Genes: NZ_CP016278_1_2874774_2874214 and (NZ_CP016278_1_2876605_2875124 or NZ_CP016278_1_3980440_3981591)

3-dimethylallyl-4-hydroxybenzoate biosynthesis
1. Prephenate:NAD+ oxidoreductase(decarboxylating), EC 1.3.1.12
   NAD + Prephenate => CO2 + NADH + p-hydroxyphenylpyruvate  (cytosol)

L-carnitine biosynthesis
1. (R)-Lactaldehyde:NAD+ 2-oxidoreductase, EC 1.2.1.47
   H2O + NAD + D-Lactaldehyde => 2 H+ + NADH + D-Lactate  (cytosol)
   Genes: NZ_CP016278_1_1112612_1114045 or NZ_CP016278_1_1242320_1243795 or NZ_CP016278_1_2094770_2096209 or NZ_CP016278_1_747386_745956
2. 4-Trimethylammoniobutanal:NAD+ 1-oxidoreductase, EC 1.2.1.47
   H2O + NAD + 4-Trimethylammoniobutanal <=> 2 H+ + NADH + gamma-butyrobetaine  (cytosol)
   Genes: NZ_CP016278_1_1146172_1147626 or NZ_CP016278_1_1242320_1243795 or NZ_CP016278_1_2094770_2096209 or NZ_CP016278_1_2209637_2208204 or NZ_CP016278_1_225541_226953 or NZ_CP016278_1_747386_745956

D-gluconate degradation
1. ATP:D-Gluconate 6-phosphotransferase, EC 2.7.1.12
   ATP + GLCN => H+ + ADP + 6-Phospho-D-gluconate  (cytosol)

L-idonate degradation
1. ATP:D-Gluconate 6-phosphotransferase, EC 2.7.1.12
   ATP + GLCN => H+ + ADP + 6-Phospho-D-gluconate  (cytosol)

indole-3-acetate degradation II
1. benzoylformate carboxy-lyase (benzaldehyde-forming), EC 4.1.1.7
   H+ + Benzoylformate => CO2 + Benzaldehyde  (cytosol)
2. 4-Hydroxybenzoylformate carboxy-lyase, EC 4.1.1.7
   H+ + 4-Hydroxybenzoylformate => CO2 + p-Hydroxybenzaldehyde  (cytosol)

L-phenylalanine degradation I (aerobic)
1. L-Phenylalanine,tetrahydrobiopterin:oxygen oxidoreductase (4-hydroxylating), EC 1.14.16.1
   O2 + L-Phenylalanine + Tetrahydrobiopterin => H2O + L-Tyrosine + Dihydrobiopterin  (cytosol)
   Genes: NZ_CP016278_1_2690591_2691352
2. L-phenylalanine,tetrahydrobiopterin:oxygen oxidoreductase(4-hydroxylating), EC 1.14.16.1
   O2 + L-Phenylalanine + Tetrahydrobiopterin => L-Tyrosine + 4a-Hydroxytetrahydrobiopterin  (cytosol)
   Genes: NZ_CP016278_1_2690591_2691352

L-tyrosine biosynthesis IV
1. L-Phenylalanine,tetrahydrobiopterin:oxygen oxidoreductase (4-hydroxylating), EC 1.14.16.1
   O2 + L-Phenylalanine + Tetrahydrobiopterin => H2O + L-Tyrosine + Dihydrobiopterin  (cytosol)
   Genes: NZ_CP016278_1_2690591_2691352
2. L-phenylalanine,tetrahydrobiopterin:oxygen oxidoreductase(4-hydroxylating), EC 1.14.16.1
   O2 + L-Phenylalanine + Tetrahydrobiopterin => L-Tyrosine + 4a-Hydroxytetrahydrobiopterin  (cytosol)
   Genes: NZ_CP016278_1_2690591_2691352

L-phenylalanine degradation V
1. L-Phenylalanine,tetrahydrobiopterin:oxygen oxidoreductase (4-hydroxylating), EC 1.14.16.1
   O2 + L-Phenylalanine + Tetrahydrobiopterin => H2O + L-Tyrosine + Dihydrobiopterin  (cytosol)
   Genes: NZ_CP016278_1_2690591_2691352
2. L-phenylalanine,tetrahydrobiopterin:oxygen oxidoreductase(4-hydroxylating), EC 1.14.16.1
   O2 + L-Phenylalanine + Tetrahydrobiopterin => L-Tyrosine + 4a-Hydroxytetrahydrobiopterin  (cytosol)
   Genes: NZ_CP016278_1_2690591_2691352

beta-(1,4)-mannan degradation
1. D-Mannose 6-phosphate 1,6-phosphomutase, EC 5.4.2.8, 2.7.5.7
   D-mannose-6-phosphate <=> D-Mannose1-phosphate  (cytosol)
   Genes: NZ_CP016278_1_1094786_1093458

beta-1,4-D-mannosyl-N-acetyl-D-glucosamine degradation
1. D-Mannose 6-phosphate 1,6-phosphomutase, EC 5.4.2.8, 2.7.5.7
   D-mannose-6-phosphate <=> D-Mannose1-phosphate  (cytosol)
   Genes: NZ_CP016278_1_1094786_1093458

3-dehydroquinate biosynthesis I
1. Phosphoenolpyruvate:D-erythrose-4-phosphate C-(1-carboxyvinyl)transferase (phosphate hydrolysing, 2-carboxy-2-oxoethyl-forming), EC 2.5.1.54, 4.1.2.15
   H2O + Phosphoenolpyruvate + D-Erythrose4-phosphate => Phosphate + DAHP  (cytosol)
   Genes: NZ_CP016278_1_3224835_3223825 or NZ_CP016278_1_3854102_3855112
2. 2-Dehydro-3-deoxy-D-arabino-heptonate 7-phosphate phosphate-lyase (cyclyzing), EC 4.2.3.4, 4.6.1.3
   DAHP => Phosphate + 5-Dehydroquinate  (cytosol)
   Genes: NZ_CP016278_1_2439825_2438773

pyrimidine ribonucleosides degradation
1. Uridine:phosphate alpha-D-ribosyltransferase, EC 2.4.2.2, 2.4.2.3
   Phosphate + Uridine <=> Uracil + Ribose 1-phosphate  (cytosol)
   Genes: NZ_CP016278_1_556002_555688
2. 5-fluorouridine:phosphate alpha-D-ribosyltransferase, EC 2.4.2.2, 2.4.2.3
   Ribose 1-phosphate + 5-FU <=> Phosphate + 5-Fluorouridine  (cytosol)
   Genes: NZ_CP016278_1_556002_555688

D-glucuronate degradation I
1. Xylitol:NADP+ 4-oxidoreductase (L-xylulose-forming), EC 1.1.1.10
   NADP + Xylitol <=> H+ + NADPH + L-Lyxulose  (cytosol)

thiosulfate disproportionation IV (rhodanese)
1. thiosulfate:cyanide sulfurtranserase, EC 2.8.1.1
   HCN + H2S2O3 => H+ + Sulfite + Thiocyanate  (cytosol)

L-arginine degradation VIII (arginine oxidase pathway)
1. 4-Guanidinobutanal:NAD+ 1-oxidoreductase, EC 1.2.1.54
   H2O + NAD + 4-Guanidinobutanal <=> 2 H+ + NADH + 4-Guanidinobutanoate  (cytosol)
   Genes: NZ_CP016278_1_1146172_1147626 or NZ_CP016278_1_1242320_1243795 or NZ_CP016278_1_747386_745956
2. 4-Guanidinobutanoate amidinohydrolase, EC 3.5.3.7
   H2O + 4-Guanidinobutanoate => Urea + GABA  (cytosol)

L-arginine degradation XI
1. 4-Guanidinobutanoate amidinohydrolase, EC 3.5.3.7
   H2O + 4-Guanidinobutanoate => Urea + GABA  (cytosol)

L-arginine degradation IX (arginine:pyruvate transaminase pathway)
1. 4-Guanidinobutanal:NAD+ 1-oxidoreductase, EC 1.2.1.54
   H2O + NAD + 4-Guanidinobutanal <=> 2 H+ + NADH + 4-Guanidinobutanoate  (cytosol)
   Genes: NZ_CP016278_1_1146172_1147626 or NZ_CP016278_1_1242320_1243795 or NZ_CP016278_1_747386_745956
2. 4-Guanidinobutanoate amidinohydrolase, EC 3.5.3.7
   H2O + 4-Guanidinobutanoate => Urea + GABA  (cytosol)

L-arginine degradation XII
1. 4-Guanidinobutanoate amidinohydrolase, EC 3.5.3.7
   H2O + 4-Guanidinobutanoate => Urea + GABA  (cytosol)

methyl phomopsenoate biosynthesis
1. Geranyl-diphosphate:isopentenyl-diphosphate geranyltrans-transferase, EC 2.5.1.10
   Isopentenyldiphosphate + Geranyldiphosphate => PPi + H+ + Farnesyldiphosphate  (cytosol)
2. trans,trans-Farnesyl-diphosphate:isopentenyl-diphosphate farnesyltranstransferase, EC 2.5.1.29
   Farnesyldiphosphate + Isopentenyldiphosphate => PPi + H+ + Geranylgeranyl diphosphate  (cytosol)

geranylgeranyl diphosphate biosynthesis
1. trans,trans-Farnesyl-diphosphate:isopentenyl-diphosphate farnesyltranstransferase, EC 2.5.1.29
   Farnesyldiphosphate + Isopentenyldiphosphate => PPi + H+ + Geranylgeranyl diphosphate  (cytosol)

fusicoccin A biosynthesis
1. trans,trans-Farnesyl-diphosphate:isopentenyl-diphosphate farnesyltranstransferase, EC 2.5.1.29
   Farnesyldiphosphate + Isopentenyldiphosphate => PPi + H+ + Geranylgeranyl diphosphate  (cytosol)

plaunotol biosynthesis
1. trans,trans-Farnesyl-diphosphate:isopentenyl-diphosphate farnesyltranstransferase, EC 2.5.1.29
   Farnesyldiphosphate + Isopentenyldiphosphate => PPi + H+ + Geranylgeranyl diphosphate  (cytosol)

paspaline biosynthesis
1. trans,trans-Farnesyl-diphosphate:isopentenyl-diphosphate farnesyltranstransferase, EC 2.5.1.29
   Farnesyldiphosphate + Isopentenyldiphosphate => PPi + H+ + Geranylgeranyl diphosphate  (cytosol)

brassicicene C biosynthesis
1. trans,trans-Farnesyl-diphosphate:isopentenyl-diphosphate farnesyltranstransferase, EC 2.5.1.29
   Farnesyldiphosphate + Isopentenyldiphosphate => PPi + H+ + Geranylgeranyl diphosphate  (cytosol)

ophiobolin F biosynthesis
1. trans,trans-Farnesyl-diphosphate:isopentenyl-diphosphate farnesyltranstransferase, EC 2.5.1.29
   Farnesyldiphosphate + Isopentenyldiphosphate => PPi + H+ + Geranylgeranyl diphosphate  (cytosol)

ferrichrome A biosynthesis
1. (S)-3-Hydroxy-3-methylglutaryl-CoA hydro-lyase (trans-3-methylglutaconyl-CoA-forming), EC 4.2.1.18
   HMG-CoA <=> H2O + 3-Methylglutaconyl-CoA  (cytosol)
   Genes: NZ_CP016278_1_3748324_3749085

chitin derivatives degradation
1. N-Acetyl-D-glucosamine 1-phosphate 1,6-phosphomutase, EC 5.4.2.3, 2.7.5.2
   N-Acetyl-D-glucosamine 6-phosphate <=> N-Acetyl-D-glucosamine1-phosphate  (cytosol)

phenylethylamine degradation I
1. Tryptamine:oxygen oxidoreductase(deaminating)(flavin-containing), EC 1.4.3.22
   H2O + O2 + Tryptamine => H2O2 + NH3 + Indoleacetaldehyde  (cytosol)
2. Phenylacetaldehyde:NAD+ oxidoreductase, EC 1.2.1.5
   H2O + NAD + alpha-Tolualdehyde <=> H+ + NADH + PACT  (cytosol)
   Genes: NZ_CP016278_1_1146172_1147626 or NZ_CP016278_1_1242269_1243768 or NZ_CP016278_1_2094797_2096215 or NZ_CP016278_1_2209637_2208204 or NZ_CP016278_1_3296503_3295067 or NZ_CP016278_1_470305_468872 or NZ_CP016278_1_747386_745956

L-tryptophan degradation VI (via tryptamine)
1. Tryptamine:oxygen oxidoreductase(deaminating)(flavin-containing), EC 1.4.3.22
   H2O + O2 + Tryptamine => H2O2 + NH3 + Indoleacetaldehyde  (cytosol)

melatonin degradation II
1. Tryptamine:oxygen oxidoreductase(deaminating)(flavin-containing), EC 1.4.3.22
   H2O + O2 + Tryptamine => H2O2 + NH3 + Indoleacetaldehyde  (cytosol)

ferulate degradation
1. Ferulate:CoA ligase (AMP-forming), EC 6.2.1.34
   ATP + CoA + Ferulate => PPi + H+ + AMP + Feruloyl-CoA  (cytosol)
   Genes: NZ_CP016278_1_2143657_2142227 or NZ_CP016278_1_2519788_2518409 or NZ_CP016278_1_3089015_3087606

cyclohexanol degradation
1. cyclohexanol:NAD+ oxidoreductase, EC 1.1.1.90
   H+ + NADH + Cyclohexanone <=> NAD + Hexalin  (cytosol)
2. 6-Oxohexanoate:NADP oxidoreductase, EC 1.2.1.4
   H2O + NADP + 6-Oxohexanoate <=> 2 H+ + NADPH + Adipate  (cytosol)
   Genes: NZ_CP016278_1_1112612_1114045 or NZ_CP016278_1_1146172_1147626 or NZ_CP016278_1_1242320_1243795 or NZ_CP016278_1_2094749_2096209 or NZ_CP016278_1_747386_745956

L-lysine degradation III
1. 5-Aminopentanoate:2-oxoglutarate aminotransferase, EC 2.6.1.48
   2-Oxoglutarate + 5-Aminopentanoate <=> L-Glutamate + 5-Oxopentanoate  (cytosol)
   Genes: NZ_CP016278_1_353876_352719 or NZ_CP016278_1_959957_961117
2. glutarate-semialdehyde:NAD+ oxidoreductase, EC 1.2.1.20
   H2O + NAD + 5-Oxopentanoate <=> 2 H+ + NADH + Glutarate  (cytosol)
   Genes: NZ_CP016278_1_1146172_1147626 or NZ_CP016278_1_1242269_1243768 or NZ_CP016278_1_2094797_2096215 or NZ_CP016278_1_2209637_2208204 or NZ_CP016278_1_470053_468872 or NZ_CP016278_1_747386_745956

dTDP-D-forosamine biosynthesis
1. dTTP:alpha-D-glucose-1-phosphate thymidylyltransferase, EC 2.7.7.24
   Glucose-1-phosphate + TTP <=> PPi + dTDPglucose  (cytosol)
   Genes: NZ_CP016278_1_2671115_2670252
2. dTDPglucose 4,6-hydro-lyase, EC 4.2.1.46
   dTDPglucose => H2O + dTDP-4-oxo-6-deoxy-D-glucose  (cytosol)
   Genes: NZ_CP016278_1_2673096_2672071

dTDP-D-desosamine biosynthesis
1. dTTP:alpha-D-glucose-1-phosphate thymidylyltransferase, EC 2.7.7.24
   Glucose-1-phosphate + TTP <=> PPi + dTDPglucose  (cytosol)
   Genes: NZ_CP016278_1_2671115_2670252
2. dTDPglucose 4,6-hydro-lyase, EC 4.2.1.46
   dTDPglucose => H2O + dTDP-4-oxo-6-deoxy-D-glucose  (cytosol)
   Genes: NZ_CP016278_1_2673096_2672071

dTDP-3-acetamido-alpha-D-fucose biosynthesis
1. dTTP:alpha-D-glucose-1-phosphate thymidylyltransferase, EC 2.7.7.24
   Glucose-1-phosphate + TTP <=> PPi + dTDPglucose  (cytosol)
   Genes: NZ_CP016278_1_2671115_2670252
2. dTDPglucose 4,6-hydro-lyase, EC 4.2.1.46
   dTDPglucose => H2O + dTDP-4-oxo-6-deoxy-D-glucose  (cytosol)
   Genes: NZ_CP016278_1_2673096_2672071

dTDP-D-olivose, dTDP-D-oliose and dTDP-D-mycarose biosynthesis
1. dTTP:alpha-D-glucose-1-phosphate thymidylyltransferase, EC 2.7.7.24
   Glucose-1-phosphate + TTP <=> PPi + dTDPglucose  (cytosol)
   Genes: NZ_CP016278_1_2671115_2670252
2. dTDPglucose 4,6-hydro-lyase, EC 4.2.1.46
   dTDPglucose => H2O + dTDP-4-oxo-6-deoxy-D-glucose  (cytosol)
   Genes: NZ_CP016278_1_2673096_2672071

dTDP-L-olivose biosynthesis
1. dTTP:alpha-D-glucose-1-phosphate thymidylyltransferase, EC 2.7.7.24
   Glucose-1-phosphate + TTP <=> PPi + dTDPglucose  (cytosol)
   Genes: NZ_CP016278_1_2671115_2670252
2. dTDPglucose 4,6-hydro-lyase, EC 4.2.1.46
   dTDPglucose => H2O + dTDP-4-oxo-6-deoxy-D-glucose  (cytosol)
   Genes: NZ_CP016278_1_2673096_2672071

dTDP-L-mycarose biosynthesis
1. dTTP:alpha-D-glucose-1-phosphate thymidylyltransferase, EC 2.7.7.24
   Glucose-1-phosphate + TTP <=> PPi + dTDPglucose  (cytosol)
   Genes: NZ_CP016278_1_2671115_2670252
2. dTDPglucose 4,6-hydro-lyase, EC 4.2.1.46
   dTDPglucose => H2O + dTDP-4-oxo-6-deoxy-D-glucose  (cytosol)
   Genes: NZ_CP016278_1_2673096_2672071

dTDP-L-megosamine biosynthesis
1. dTTP:alpha-D-glucose-1-phosphate thymidylyltransferase, EC 2.7.7.24
   Glucose-1-phosphate + TTP <=> PPi + dTDPglucose  (cytosol)
   Genes: NZ_CP016278_1_2671115_2670252
2. dTDPglucose 4,6-hydro-lyase, EC 4.2.1.46
   dTDPglucose => H2O + dTDP-4-oxo-6-deoxy-D-glucose  (cytosol)
   Genes: NZ_CP016278_1_2673096_2672071

dTDP-D-beta-fucofuranose biosynthesis
1. dTTP:alpha-D-glucose-1-phosphate thymidylyltransferase, EC 2.7.7.24
   Glucose-1-phosphate + TTP <=> PPi + dTDPglucose  (cytosol)
   Genes: NZ_CP016278_1_2671115_2670252
2. dTDPglucose 4,6-hydro-lyase, EC 4.2.1.46
   dTDPglucose => H2O + dTDP-4-oxo-6-deoxy-D-glucose  (cytosol)
   Genes: NZ_CP016278_1_2673096_2672071

dTDP-N-acetylthomosamine biosynthesis
1. dTTP:alpha-D-glucose-1-phosphate thymidylyltransferase, EC 2.7.7.24
   Glucose-1-phosphate + TTP <=> PPi + dTDPglucose  (cytosol)
   Genes: NZ_CP016278_1_2671115_2670252
2. dTDPglucose 4,6-hydro-lyase, EC 4.2.1.46
   dTDPglucose => H2O + dTDP-4-oxo-6-deoxy-D-glucose  (cytosol)
   Genes: NZ_CP016278_1_2673096_2672071

dTDP-N-acetylviosamine biosynthesis
1. dTTP:alpha-D-glucose-1-phosphate thymidylyltransferase, EC 2.7.7.24
   Glucose-1-phosphate + TTP <=> PPi + dTDPglucose  (cytosol)
   Genes: NZ_CP016278_1_2671115_2670252
2. dTDPglucose 4,6-hydro-lyase, EC 4.2.1.46
   dTDPglucose => H2O + dTDP-4-oxo-6-deoxy-D-glucose  (cytosol)
   Genes: NZ_CP016278_1_2673096_2672071

dTDP-3-acetamido-3,6-dideoxy-alpha-D-glucose biosynthesis
1. dTTP:alpha-D-glucose-1-phosphate thymidylyltransferase, EC 2.7.7.24
   Glucose-1-phosphate + TTP <=> PPi + dTDPglucose  (cytosol)
   Genes: NZ_CP016278_1_2671115_2670252
2. dTDPglucose 4,6-hydro-lyase, EC 4.2.1.46
   dTDPglucose => H2O + dTDP-4-oxo-6-deoxy-D-glucose  (cytosol)
   Genes: NZ_CP016278_1_2673096_2672071

dTDP-6-deoxy-alpha-D-allose biosynthesis
1. dTTP:alpha-D-glucose-1-phosphate thymidylyltransferase, EC 2.7.7.24
   Glucose-1-phosphate + TTP <=> PPi + dTDPglucose  (cytosol)
   Genes: NZ_CP016278_1_2671115_2670252
2. dTDPglucose 4,6-hydro-lyase, EC 4.2.1.46
   dTDPglucose => H2O + dTDP-4-oxo-6-deoxy-D-glucose  (cytosol)
   Genes: NZ_CP016278_1_2673096_2672071

dTDP-alpha-D-mycaminose biosynthesis
1. dTTP:alpha-D-glucose-1-phosphate thymidylyltransferase, EC 2.7.7.24
   Glucose-1-phosphate + TTP <=> PPi + dTDPglucose  (cytosol)
   Genes: NZ_CP016278_1_2671115_2670252
2. dTDPglucose 4,6-hydro-lyase, EC 4.2.1.46
   dTDPglucose => H2O + dTDP-4-oxo-6-deoxy-D-glucose  (cytosol)
   Genes: NZ_CP016278_1_2673096_2672071

dTDP-beta-L-4-epi-vancosamine biosynthesis
1. dTTP:alpha-D-glucose-1-phosphate thymidylyltransferase, EC 2.7.7.24
   Glucose-1-phosphate + TTP <=> PPi + dTDPglucose  (cytosol)
   Genes: NZ_CP016278_1_2671115_2670252
2. dTDPglucose 4,6-hydro-lyase, EC 4.2.1.46
   dTDPglucose => H2O + dTDP-4-oxo-6-deoxy-D-glucose  (cytosol)
   Genes: NZ_CP016278_1_2673096_2672071

dTDP-beta-L-digitoxose biosynthesis
1. dTTP:alpha-D-glucose-1-phosphate thymidylyltransferase, EC 2.7.7.24
   Glucose-1-phosphate + TTP <=> PPi + dTDPglucose  (cytosol)
   Genes: NZ_CP016278_1_2671115_2670252
2. dTDPglucose 4,6-hydro-lyase, EC 4.2.1.46
   dTDPglucose => H2O + dTDP-4-oxo-6-deoxy-D-glucose  (cytosol)
   Genes: NZ_CP016278_1_2673096_2672071

dTDP-D-ravidosamine and dTDP-4-acetyl-D-ravidosamine biosynthesis
1. dTTP:alpha-D-glucose-1-phosphate thymidylyltransferase, EC 2.7.7.24
   Glucose-1-phosphate + TTP <=> PPi + dTDPglucose  (cytosol)
   Genes: NZ_CP016278_1_2671115_2670252
2. dTDPglucose 4,6-hydro-lyase, EC 4.2.1.46
   dTDPglucose => H2O + dTDP-4-oxo-6-deoxy-D-glucose  (cytosol)
   Genes: NZ_CP016278_1_2673096_2672071

DIBOA-glucoside biosynthesis
1. (1S,2R)-1-C-(indol-3-yl)glycerol 3-phosphate D-glyceraldehyde-3-phosphate-lyase, EC 4.2.1.20
   Indoleglycerol phosphate <=> indol + Glyceraldehyde3-phosphate  (cytosol)
   Genes: (NZ_CP016278_1_1121476_1122648 or NZ_CP016278_1_183668_182409) and NZ_CP016278_1_182403_181600

(S,S)-butanediol degradation
1. (S,S)-Butane-2,3-diol:NAD+ oxidoreductase, EC 1.1.1.76
   NAD + (S,S)-2,3-Butanediol <=> H+ + NADH + ACTN  (cytosol)

(S,S)-butanediol biosynthesis
1. (S,S)-Butane-2,3-diol:NAD+ oxidoreductase, EC 1.1.1.76
   NAD + (S,S)-2,3-Butanediol <=> H+ + NADH + ACTN  (cytosol)

glycerol degradation III
1. Propane-1,3-diol:NAD+ 1-oxidoreductase, EC 1.1.1.1
   H+ + NADH + Propanal <=> NAD + Optal  (cytosol)

D-carnitine degradation II
1. Carnitine:NAD+ 3-oxidoreductase, EC 1.1.1.108
   NAD + Carnitine <=> H+ + NADH + 3-Dehydrocarnitine  (cytosol)

quinate degradation II
1. Shikimate:NADP+ 3-oxidoreductase, EC 1.1.1.25
   NADP + Shikimate <=> H+ + NADPH + 3-Dehydroshikimate  (cytosol)
   Genes: NZ_CP016278_1_3840512_3839688
2. 3-Dehydroquinate hydro-lyase, EC 4.2.1.10
   5-Dehydroquinate => H2O + 3-Dehydroshikimate  (cytosol)

D-xylose degradation VI
1. D-Xylonate hydro-lyase, EC 4.2.1.82
   D-Xylonate => H2O + 2-Dehydro-3-deoxy-D-xylonate  (cytosol)

L-arabinose degradation V
1. L-Arabinono-1,4-lactone lactonohydrolase, EC 3.1.1.15
   H2O + L-Arabinono-1,4-lactone <=> H+ + L-Arabinonate  (cytosol)
2. L-Arabinonate hydro-lyase, EC 4.2.1.25
   L-Arabinonate => H2O + 2-Dehydro-3-deoxy-L-pentonate  (cytosol)
   Genes: NZ_CP016278_1_2152063_2150303 or NZ_CP016278_1_2152395_2154080

phenylethylamine degradation II
1. Phenylacetaldehyde:NAD+ oxidoreductase, EC 1.2.1.5
   H2O + NAD + alpha-Tolualdehyde <=> H+ + NADH + PACT  (cytosol)
   Genes: NZ_CP016278_1_1146172_1147626 or NZ_CP016278_1_1242269_1243768 or NZ_CP016278_1_2094797_2096215 or NZ_CP016278_1_2209637_2208204 or NZ_CP016278_1_3296503_3295067 or NZ_CP016278_1_470305_468872 or NZ_CP016278_1_747386_745956

styrene degradation
1. Phenylacetaldehyde:NAD+ oxidoreductase, EC 1.2.1.5
   H2O + NAD + alpha-Tolualdehyde <=> H+ + NADH + PACT  (cytosol)
   Genes: NZ_CP016278_1_1146172_1147626 or NZ_CP016278_1_1242269_1243768 or NZ_CP016278_1_2094797_2096215 or NZ_CP016278_1_2209637_2208204 or NZ_CP016278_1_3296503_3295067 or NZ_CP016278_1_470305_468872 or NZ_CP016278_1_747386_745956

phenylethanol degradation
1. Phenylacetaldehyde:NAD+ oxidoreductase, EC 1.2.1.5
   H2O + NAD + alpha-Tolualdehyde <=> H+ + NADH + PACT  (cytosol)
   Genes: NZ_CP016278_1_1146172_1147626 or NZ_CP016278_1_1242269_1243768 or NZ_CP016278_1_2094797_2096215 or NZ_CP016278_1_2209637_2208204 or NZ_CP016278_1_3296503_3295067 or NZ_CP016278_1_470305_468872 or NZ_CP016278_1_747386_745956

glycine betaine biosynthesis III (plants)
1. p-cumic alcohol:NAD+ oxidoreductase, EC 1.2.1.8
   H2O + Betaine aldehyde + NAD => 2 H+ + NADH + BET  (cytosol)
   Genes: NZ_CP016278_1_1112612_1114045 or NZ_CP016278_1_1146172_1147626 or NZ_CP016278_1_1242320_1243795 or NZ_CP016278_1_2094770_2096209 or NZ_CP016278_1_2209637_2208204 or NZ_CP016278_1_2751340_2749760 or NZ_CP016278_1_2979003_2980655 or NZ_CP016278_1_470308_468896 or NZ_CP016278_1_747386_745956
2. p-Cumic alcohol:NADP+ oxidoreductase, EC 1.2.1.8
   H2O + Betaine aldehyde + NADP <=> 2 H+ + NADPH + BET  (cytosol)
   Genes: NZ_CP016278_1_1112612_1114045 or NZ_CP016278_1_1146172_1147626 or NZ_CP016278_1_1242320_1243795 or NZ_CP016278_1_2094770_2096209 or NZ_CP016278_1_2209637_2208204 or NZ_CP016278_1_2751340_2749760 or NZ_CP016278_1_2979003_2980655 or NZ_CP016278_1_470308_468896 or NZ_CP016278_1_747386_745956

glycine betaine biosynthesis II (Gram-positive bacteria)
1. p-cumic alcohol:NAD+ oxidoreductase, EC 1.2.1.8
   H2O + Betaine aldehyde + NAD => 2 H+ + NADH + BET  (cytosol)
   Genes: NZ_CP016278_1_1112612_1114045 or NZ_CP016278_1_1146172_1147626 or NZ_CP016278_1_1242320_1243795 or NZ_CP016278_1_2094770_2096209 or NZ_CP016278_1_2209637_2208204 or NZ_CP016278_1_2751340_2749760 or NZ_CP016278_1_2979003_2980655 or NZ_CP016278_1_470308_468896 or NZ_CP016278_1_747386_745956
2. p-Cumic alcohol:NADP+ oxidoreductase, EC 1.2.1.8
   H2O + Betaine aldehyde + NADP <=> 2 H+ + NADPH + BET  (cytosol)
   Genes: NZ_CP016278_1_1112612_1114045 or NZ_CP016278_1_1146172_1147626 or NZ_CP016278_1_1242320_1243795 or NZ_CP016278_1_2094770_2096209 or NZ_CP016278_1_2209637_2208204 or NZ_CP016278_1_2751340_2749760 or NZ_CP016278_1_2979003_2980655 or NZ_CP016278_1_470308_468896 or NZ_CP016278_1_747386_745956

beta-alanine biosynthesis IV
1. p-cumic alcohol:NAD+ oxidoreductase, EC 1.2.1.8
   H2O + Betaine aldehyde + NAD => 2 H+ + NADH + BET  (cytosol)
   Genes: NZ_CP016278_1_1112612_1114045 or NZ_CP016278_1_1146172_1147626 or NZ_CP016278_1_1242320_1243795 or NZ_CP016278_1_2094770_2096209 or NZ_CP016278_1_2209637_2208204 or NZ_CP016278_1_2751340_2749760 or NZ_CP016278_1_2979003_2980655 or NZ_CP016278_1_470308_468896 or NZ_CP016278_1_747386_745956
2. p-Cumic alcohol:NADP+ oxidoreductase, EC 1.2.1.8
   H2O + Betaine aldehyde + NADP <=> 2 H+ + NADPH + BET  (cytosol)
   Genes: NZ_CP016278_1_1112612_1114045 or NZ_CP016278_1_1146172_1147626 or NZ_CP016278_1_1242320_1243795 or NZ_CP016278_1_2094770_2096209 or NZ_CP016278_1_2209637_2208204 or NZ_CP016278_1_2751340_2749760 or NZ_CP016278_1_2979003_2980655 or NZ_CP016278_1_470308_468896 or NZ_CP016278_1_747386_745956

3-chlorobenzoate degradation III (via gentisate)
1. 3-hydroxybenzoate,NADH:oxygen oxidoreductase (6-hydroxylating), EC 1.14.13.24
   H+ + O2 + NADH + 3-Hydroxybenzoate => H2O + NAD + Gentisate  (cytosol)
   Genes: NZ_CP016278_1_2071462_2070314

capsiconiate biosynthesis
1. coniferyl alcohol:NADP+ oxidoreductase, EC 1.1.1.195, 1.1.1.194
   NADP + Coniferol <=> H+ + NADPH + Ferulaldehyde  (cytosol)
   Genes: NZ_CP016278_1_2529221_2528169

gentisate degradation I
1. Gentisate:oxygen 1,2-oxidoreductase (decyclizing), EC 1.13.11.4
   O2 + Gentisate => H+ + Maleylpyruvate  (cytosol)
2. 3-Maleylpyruvate cis-trans-isomerase, EC 5.2.1.4
   Maleylpyruvate <=> 3-Fumarylpyruvate  (cytosol)

salicylate degradation IV
1. Gentisate:oxygen 1,2-oxidoreductase (decyclizing), EC 1.13.11.4
   O2 + Gentisate => H+ + Maleylpyruvate  (cytosol)

catechol degradation to 2-hydroxypentadienoate II
1. 2-Hydroxymuconate semialdehyde:NAD+ 6-oxidoreductase, EC 1.2.1.85
   H2O + NAD + 2-Hydroxymuconic semialdehyde <=> 2 H+ + NADH + 2-Hydroxymuconate  (cytosol)
   Genes: NZ_CP016278_1_1242320_1243795 or NZ_CP016278_1_747386_745956

protocatechuate degradation III (para-cleavage pathway)
1. 2-Hydroxymuconate semialdehyde:NAD+ 6-oxidoreductase, EC 1.2.1.85
   H2O + NAD + 2-Hydroxymuconic semialdehyde <=> 2 H+ + NADH + 2-Hydroxymuconate  (cytosol)
   Genes: NZ_CP016278_1_1242320_1243795 or NZ_CP016278_1_747386_745956

4-amino-3-hydroxybenzoate degradation
1. 2-Hydroxymuconate semialdehyde:NAD+ 6-oxidoreductase, EC 1.2.1.85
   H2O + NAD + 2-Hydroxymuconic semialdehyde <=> 2 H+ + NADH + 2-Hydroxymuconate  (cytosol)
   Genes: NZ_CP016278_1_1242320_1243795 or NZ_CP016278_1_747386_745956

2,3-dihydroxybenzoate degradation
1. 2-Hydroxymuconate semialdehyde:NAD+ 6-oxidoreductase, EC 1.2.1.85
   H2O + NAD + 2-Hydroxymuconic semialdehyde <=> 2 H+ + NADH + 2-Hydroxymuconate  (cytosol)
   Genes: NZ_CP016278_1_1242320_1243795 or NZ_CP016278_1_747386_745956

phenylmercury acetate degradation
1. Hg:NADP+ oxidoreductase, EC 1.16.1.1
   H+ + NADPH + Hg2+ => NADP + Hg  (cytosol)
   Genes: NZ_CP016278_1_882418_883842

L-ascorbate biosynthesis III
1. D-Sorbitol:(acceptor) 1-oxidoreductase, EC 1.1.99.21
   H+ + FAD + Sorbitol => FADH2 + L-Sorbose  (cytosol)
   Genes: NZ_CP016278_1_1660592_1659471

2-keto-L-gulonate biosynthesis
1. D-Sorbitol:(acceptor) 1-oxidoreductase, EC 1.1.99.21
   H+ + FAD + Sorbitol => FADH2 + L-Sorbose  (cytosol)
   Genes: NZ_CP016278_1_1660592_1659471

D-galactose degradation II
1. L-Gulono-1,4-lactone lactonohydrolase, EC 3.1.1.17
   H2O + L-Gulonolactone <=> H+ + Gulonate  (cytosol)

naphthalene degradation (aerobic)
1. salicylaldehyde:NAD+ oxidoreductase, EC 1.2.1.65
   H2O + NAD + Salicylaldehyde <=> 2 H+ + NADH + SALC  (cytosol)
   Genes: NZ_CP016278_1_1146172_1147626 or NZ_CP016278_1_2209637_2208204 or NZ_CP016278_1_470305_468872

carbaryl degradation
1. salicylaldehyde:NAD+ oxidoreductase, EC 1.2.1.65
   H2O + NAD + Salicylaldehyde <=> 2 H+ + NADH + SALC  (cytosol)
   Genes: NZ_CP016278_1_1146172_1147626 or NZ_CP016278_1_2209637_2208204 or NZ_CP016278_1_470305_468872

(R,R)-butanediol degradation
1. (R,R)-Butane-2,3-diol:NAD+ oxidoreductase, EC 1.1.1.4, 1.1.1.74
   NAD + BDOH <=> H+ + NADH + ACTN  (cytosol)
   Genes: NZ_CP016278_1_2176344_2177441

(R,R)-butanediol biosynthesis
1. (R,R)-Butane-2,3-diol:NAD+ oxidoreductase, EC 1.1.1.4, 1.1.1.74
   NAD + BDOH <=> H+ + NADH + ACTN  (cytosol)
   Genes: NZ_CP016278_1_2176344_2177441

5-hydroxymethylfurfural degradation
1. 2-Furoate:CoA ligase (AMP-forming), EC 6.2.1.31
   ATP + CoA + 2-Furoate => PPi + AMP + 2-Furoyl-CoA  (cytosol)

furfural degradation
1. 2-Furoate:CoA ligase (AMP-forming), EC 6.2.1.31
   ATP + CoA + 2-Furoate => PPi + AMP + 2-Furoyl-CoA  (cytosol)

protocatechuate degradation II (ortho-cleavage pathway)
1. 4-Carboxymethylbut-3-en-4-olide enol-lactonohydrolase, EC 3.1.1.24
   H2O + 3-oxoadipate-enol-lactone => H+ + 3-Oxoadipate  (cytosol)
   Genes: NZ_CP016278_1_3935715_3936434
2. R09226, EC 3.1.1.24
   H2O + 4-Methyl-3-oxoadipate-enol-lactone => H+ + 4-Methyl-3-oxoadipate  (cytosol)
   Genes: NZ_CP016278_1_3935715_3936434

gallate biosynthesis
1. 3-Dehydroquinate hydro-lyase, EC 4.2.1.10
   5-Dehydroquinate => H2O + 3-Dehydroshikimate  (cytosol)

quinate degradation I
1. 3-Dehydroquinate hydro-lyase, EC 4.2.1.10
   5-Dehydroquinate => H2O + 3-Dehydroshikimate  (cytosol)

L-threonine degradation III (to methylglyoxal)
1. primary-amine oxidase, EC 1.4.3.22
   H2O + O2 + 1,3-Propanediamine => H2O2 + NH3 + 3-Aminopropanal  (cytosol)
2. rxn03639, EC 1.4.3.22
   H2O + O2 + N-Methylputrescine => H2O2 + NH3 + 4-Methylaminobutanal  (cytosol)

biotin biosynthesis from 8-amino-7-oxononanoate II
1. 7,8-Diaminononanoate:carbon-dioxide cyclo-ligase, EC 6.3.3.3
   CO2 + ATP + 7-8-Diaminononanoate => Phosphate + 3 H+ + ADP + Dethiobiotin  (cytosol)
2. Dethiobiotin:sulfur sulfurtransferase, EC 2.8.1.6
   2 S-Adenosyl-L-methionine + S + Dethiobiotin + 2 Reducedferredoxin => 2 L-Methionine + BIOT + 2 5'-Deoxyadenosine + 2 Oxidizedferredoxin  (cytosol)
   Genes: NZ_CP016278_1_1065692_1064778

biotin biosynthesis from 8-amino-7-oxononanoate III
1. 7,8-Diaminononanoate:carbon-dioxide cyclo-ligase, EC 6.3.3.3
   CO2 + ATP + 7-8-Diaminononanoate => Phosphate + 3 H+ + ADP + Dethiobiotin  (cytosol)
2. Dethiobiotin:sulfur sulfurtransferase, EC 2.8.1.6
   2 S-Adenosyl-L-methionine + S + Dethiobiotin + 2 Reducedferredoxin => 2 L-Methionine + BIOT + 2 5'-Deoxyadenosine + 2 Oxidizedferredoxin  (cytosol)
   Genes: NZ_CP016278_1_1065692_1064778

creatinine degradation II
1. N-Methylimidazolidine-2,4-dione amidohydrolase (ATP-hydrolysing), EC 3.5.2.14
   2 H2O + ATP + N-Methylhydantoin => Phosphate + 2 H+ + ADP + N-Carbamoylsarcosine  (cytosol)
   Genes: NZ_CP016278_1_1566316_1562639

8-amino-7-oxononanoate biosynthesis III
1. 6-Carboxyhyxanoate:CoA ligase (AMP-forming), EC 6.2.1.14
   ATP + CoA + Pimelate => PPi + H+ + AMP + Pimeloyl-CoA  (cytosol)
   Genes: NZ_CP016278_1_1091897_1089222 or NZ_CP016278_1_3330722_3328689 or NZ_CP016278_1_3443508_3441439
2. 6-Carboxyhexanoyl-CoA:L-alanine C-carboxyhexanoyltransferase (decarboxylating), EC 2.3.1.47
   H+ + L-Alanine + Pimeloyl-CoA => CO2 + CoA + 8-Amino-7-oxononanoate  (cytosol)

8-amino-7-oxononanoate biosynthesis II
1. 6-Carboxyhexanoyl-CoA:L-alanine C-carboxyhexanoyltransferase (decarboxylating), EC 2.3.1.47
   H+ + L-Alanine + Pimeloyl-CoA => CO2 + CoA + 8-Amino-7-oxononanoate  (cytosol)

thiamine diphosphate biosynthesis III (Staphylococcus)
1. 2-methyl-4-amino-5-hydroxymethylpyrimidine-diphosphate:4-methyl-5-(2-phosphoethyl)-thiazole 2-methyl-4-aminopyridine-5-methenyltransferase, EC 2.5.1.3
   4-Methyl-5--2-phosphoethyl-thiazole + 4-Amino-2-methyl-5-diphosphomethylpyrimidine => PPi + Thiamine phosphate  (cytosol)
2. thiamine-phosphate diphosphorylase, EC 2.5.1.3
   H+ + 4-Amino-2-methyl-5-diphosphomethylpyrimidine + 2-(2-Carboxy-4-methylthiazol-5-yl)ethyl phosphate => PPi + CO2 + Thiamine phosphate  (cytosol)

thiamine diphosphate biosynthesis IV (eukaryotes)
1. 2-methyl-4-amino-5-hydroxymethylpyrimidine-diphosphate:4-methyl-5-(2-phosphoethyl)-thiazole 2-methyl-4-aminopyridine-5-methenyltransferase, EC 2.5.1.3
   4-Methyl-5--2-phosphoethyl-thiazole + 4-Amino-2-methyl-5-diphosphomethylpyrimidine => PPi + Thiamine phosphate  (cytosol)
2. thiamine-phosphate diphosphorylase, EC 2.5.1.3
   H+ + 4-Amino-2-methyl-5-diphosphomethylpyrimidine + 2-(2-Carboxy-4-methylthiazol-5-yl)ethyl phosphate => PPi + CO2 + Thiamine phosphate  (cytosol)

galactitol degradation
1. ATP:D-tagatose-6-phosphate 1-phosphotransferase, EC 2.7.1.11
   ATP + D-Tagatose 6-phosphate => H+ + ADP + D-Tagatose 1,6-biphosphate  (cytosol)
   Genes: NZ_CP016278_1_149766_150812

lactose and galactose degradation I
1. ATP:D-tagatose-6-phosphate 1-phosphotransferase, EC 2.7.1.11
   ATP + D-Tagatose 6-phosphate => H+ + ADP + D-Tagatose 1,6-biphosphate  (cytosol)
   Genes: NZ_CP016278_1_149766_150812

fructose degradation
1. ATP:D-tagatose-6-phosphate 1-phosphotransferase, EC 2.7.1.11
   ATP + D-Tagatose 6-phosphate => H+ + ADP + D-Tagatose 1,6-biphosphate  (cytosol)
   Genes: NZ_CP016278_1_149766_150812

N-acetyl-D-galactosamine degradation
1. ATP:D-tagatose-6-phosphate 1-phosphotransferase, EC 2.7.1.11
   ATP + D-Tagatose 6-phosphate => H+ + ADP + D-Tagatose 1,6-biphosphate  (cytosol)
   Genes: NZ_CP016278_1_149766_150812

D-galactosamine and N-acetyl-D-galactosamine degradation
1. ATP:D-tagatose-6-phosphate 1-phosphotransferase, EC 2.7.1.11
   ATP + D-Tagatose 6-phosphate => H+ + ADP + D-Tagatose 1,6-biphosphate  (cytosol)
   Genes: NZ_CP016278_1_149766_150812

indolmycin biosynthesis
1. L-glutamate 5-semialdehyde dehydratase (spontaneous)
   L-Glutamate5-semialdehyde => H2O + H+ + 1-Pyrroline-5-carboxylate  (cytosol)

CDP-4-dehydro-3,6-dideoxy-D-glucose biosynthesis
1. CDP-4-dehydro-3,6-dideoxy-D-glucose:NAD+ 3-oxydoreductase, EC 1.17.1.1
   H+ + NADH + CDP-4-dehydro-6-deoxy-D-glucose => H2O + NAD + CDP-4-dehydro-3,6-dideoxy-D-glucose  (cytosol)
2. CDP-4-dehydro-3,6-dideoxy-D-glucose:NADP+ 3-oxydoreductase, EC 1.17.1.1
   H+ + NADPH + CDP-4-dehydro-6-deoxy-D-glucose => H2O + NADP + CDP-4-dehydro-3,6-dideoxy-D-glucose  (cytosol)

hydroxymethylpyrimidine salvage
1. ATP:4-amino-5-hydroxymethyl-2-methylpyrimidine 5-phosphotransferase, EC 2.7.1.49
   ATP + Toxopyrimidine => H+ + ADP + 4-Amino-5-phosphomethyl-2-methylpyrimidine  (cytosol)
2. ATP:4-amino-2-methyl-5-phosphomethylpyrimidine phosphotransferase, EC 2.7.4.7
   H+ + ATP + 4-Amino-5-phosphomethyl-2-methylpyrimidine <=> ADP + 4-Amino-2-methyl-5-diphosphomethylpyrimidine  (cytosol)

tetrahydromethanopterin biosynthesis
1. 2-amino-4-hydroxy-6-(D-erythro-1,2,3-trihydroxypropyl)-7,8-dihydropteridine glycolaldehyde-lyase, EC 4.1.2.25
   Dihydroneopterin => Glycolaldehyde + 6-hydroxymethyl dihydropterin  (cytosol)

6-hydroxymethyl-dihydropterin diphosphate biosynthesis II (Methanocaldococcus)
1. 2-amino-4-hydroxy-6-(D-erythro-1,2,3-trihydroxypropyl)-7,8-dihydropteridine glycolaldehyde-lyase, EC 4.1.2.25
   Dihydroneopterin => Glycolaldehyde + 6-hydroxymethyl dihydropterin  (cytosol)

L-selenocysteine biosynthesis I (bacteria)
1. ATP:selenide, water phosphotransferase, EC 2.7.9.3
   H2O + ATP + Selenide <=> Phosphate + 2 H+ + AMP + Selenophosphate  (cytosol)
   Genes: NZ_CP016278_1_3999999_4000952
2. L-Serine:tRNA(Ser) ligase (AMP-forming), EC 6.1.1.11
   ATP + L-Serine + tRNA(Ser) <=> PPi + 2 H+ + AMP + L-Seryl-tRNA(Ser)  (cytosol)
   Genes: NZ_CP016278_1_4034713_4036038

L-selenocysteine biosynthesis II (archaea and eukaryotes)
1. ATP:selenide, water phosphotransferase, EC 2.7.9.3
   H2O + ATP + Selenide <=> Phosphate + 2 H+ + AMP + Selenophosphate  (cytosol)
   Genes: NZ_CP016278_1_3999999_4000952
2. L-Serine:tRNA(Ser) ligase (AMP-forming), EC 6.1.1.11
   ATP + L-Serine + tRNA(Ser) <=> PPi + 2 H+ + AMP + L-Seryl-tRNA(Ser)  (cytosol)
   Genes: NZ_CP016278_1_4034713_4036038

5-nitroanthranilate degradation
1. 3-Maleylpyruvate cis-trans-isomerase, EC 5.2.1.4
   Maleylpyruvate <=> 3-Fumarylpyruvate  (cytosol)

4-nitrotoluene degradation II
1. 2-Aminomuconate semialdehyde:NAD+ 6-oxidoreductase, EC 1.2.1.32
   H2O + NAD + 2-Aminomuconate semialdehyde <=> 3 H+ + NADH + o-Aminomuconate  (cytosol)
   Genes: NZ_CP016278_1_1146172_1147626 or NZ_CP016278_1_1242320_1243795 or NZ_CP016278_1_2094797_2096215 or NZ_CP016278_1_747386_745956
2. 2-hydroxy-5-methyl-cis,cis-muconic semialdehyde:NAD+ 6-oxidoreductase, EC 1.2.1.32
   H2O + NAD + 2-Hydroxy-5-methyl-cis,cis-muconic semialdehyde <=> 2 H+ + NADH + 2-Hydroxy-5-methyl-cis,cis-muconate  (cytosol)
   Genes: NZ_CP016278_1_1146172_1147626 or NZ_CP016278_1_1242320_1243795 or NZ_CP016278_1_2094797_2096215 or NZ_CP016278_1_747386_745956